One subsystem of Hyphomicrobium-nitrativorans (paromita98/RECONSTRUCTION-OF-GENOME-SCALE-METABOLIC-MODEL), a genome-scale metabolic model of Hyphomicrobium nitrativorans: 4 reactions and 2 genes.

1. L-Tryptophan:2-oxoglutarate aminotransferase, EC 2.6.1.1, 2.6.1.57, 2.6.1.27
   2-Oxoglutarate + L-Tryptophan ⇌ L-Glutamate + Indolepyruvate  (cytosol)
   Genes: NC_022997_1_1912872_1914077

2. 5-Hydroxy-L-tryptophan:2-oxoglutarate aminotransferase, EC 2.6.1.1, 2.6.1.57, 2.6.1.27
   2-Oxoglutarate + 5-Hydroxy-L-tryptophan ⇌ L-Glutamate + 5-Hydroxyindolepyruvate  (cytosol)
   Genes: NC_022997_1_1912872_1914077

3. Chorismate pyruvatemutase, EC 5.4.99.5
   Chorismate → Prephenate  (cytosol)
   Genes: NC_022997_1_2940882_2939584

4. Prephenate:NAD+ oxidoreductase(decarboxylating), EC 1.3.1.12
   NAD + Prephenate → CO2 + NADH + p-hydroxyphenylpyruvate  (cytosol)

Genes: NC_022997_1_1912872_1914077, NC_022997_1_2940882_2939584

Subsystem: L-tyrosine biosynthesis I